Cardiolipin Biosynthesis CL(15:0/18:0/i-19:0/i-20:0) (SMP0662391)

Organism: Rattus norvegicus
Category: Metabolite Pathway / Metabolic
Propagated by homology from SMP0221875

Summary:
Cardiolipin (CL) is an important component of the inner mitochondrial membrane where it constitutes about 20% of the total lipid composition. It is essential for the optimal function of numerous enzymes that are involved in mitochondrial energy metabolism (Wikipedia). Cardiolipin biosynthesis occurs mainly in the mitochondria, but there also exists an alternative synthesis route for CDP-diacylglycerol that takes place in the endoplasmic reticulum. This second route may supplement this pathway. All membrane-localized enzymes are coloured dark green in the image. First, dihydroxyacetone phosphate (or glycerone phosphate) from glycolysis is used by the cytosolic enzyme glycerol-3-phosphate dehydrogenase [NAD(+)] to synthesize sn-glycerol 3-phosphate. Second, the mitochondrial outer membrane enzyme glycerol-3-phosphate acyltransferase esterifies an acyl-group to the sn-1 position of sn-glycerol 3-phosphate to form 1-acyl-sn-glycerol 3-phosphate (lysophosphatidic acid or LPA). Third, the enzyme 1-acyl-sn-glycerol-3-phosphate acyltransferase converts LPA into phosphatidic acid (PA or 1,2-diacyl-sn-glycerol 3-phosphate) by esterifying an acyl-group to the sn-2 position of the glycerol backbone. PA is then transferred to the inner mitochondrial membrane to continue cardiolipin synthesis. Fourth, magnesium-dependent phosphatidate cytidylyltransferase catalyzes the conversion of PA into CDP-diacylglycerol. Fifth, CDP-diacylglycerol--glycerol-3-phosphate 3-phosphatidyltransferase synthesizes phosphatidylglycerophosphate (PGP). Sixth, phosphatidylglycerophosphatase and protein-tyrosine phosphatase dephosphorylates PGP to form phosphatidylglycerol (PG). Last, cardiolipin synthase catalyzes the synthesis of cardiolipin by transferring a phosphatidyl group from a second CDP-diacylglycerol to PG. It requires a divalent metal cation cofactor.

References:
PMID 15057822, PMID 22673903, PMID 15489334, PMID 15632090